Vitamin A metabolism in Escherichia coli FRIK920
Subsystem of AGORA2 Escherichia coli FRIK920, a genome-scale metabolic model of Escherichia coli FRIK920, version 2.01. It holds 4 reactions and 9 genes.

reaction | equation | compartment | EC | gene rule | PMID
Retinol Dehydrogenase (All-Trans) | NAD+ + All-trans-Retinol <-> H+ + NADH + All-trans-Retinal | cytosol | 1.1.1.1, 1.1.1.105 | ECFRIK920_RS03425 or ECFRIK920_RS10265 or ECFRIK920_RS27615 or ECFRIK920_RS25190 or ECFRIK920_RS28850 | -
Retinol Isomerase (11-Cis) | All-trans-Retinol <-> 11-cis-retinol | cytosol | 5.2.1.7 | WP_001216325.1 | -
Long-Chain-Alcohol O-Fatty-Acyltransferase | Palmitoyl-CoA (n-C16:0CoA) + 11-cis-retinol <-> 11-Cis-Retinyl-Palmitate + CoA | cytosol | 2.3.1.75, 2.3.1.76, 2.3.1.135 | ECFRIK920_RS17610 or WP_000582946.1 or WP_000086716.1 | -
Acyl-CoA:retinol O-acyltransferase | Acyl coenzyme A + All-trans-Retinol <-> Retinyl Ester + CoA + H+ | cytosol | - | WP_000582946.1 or WP_000086716.1 or ECFRIK920_RS17610 | -

Genes: ECFRIK920_RS17610, WP_000582946.1, WP_000086716.1, ECFRIK920_RS03425, ECFRIK920_RS10265, ECFRIK920_RS27615, ECFRIK920_RS25190, ECFRIK920_RS28850, WP_001216325.1